240612_draft_model (AzizBenA/iABA974_SoF1_GEM): genome-scale metabolic model of an organism or community that the file does not name
File 240612_draft_model.xml in the GitHub repository AzizBenA/iABA974_SoF1_GEM.

The model has 2339 reactions, 1592 metabolites and 958 genes. Metabolites by compartment: cytosol 1079, periplasm 272, extracellular space 241.
The model file names no subsystems; reactions are grouped by the subsystem or pathway that their identifiers have in BiGG, VMH, KEGG or MetaCyc, so a group may be only a fragment of its pathway.

Subsystems (reactions, genes):
- Reactions with no subsystem: 259, 24
- Transport, Inner Membrane: 207, 134
- Alternate Carbon Metabolism: 116, 101
- Cofactor and Prosthetic Group Biosynthesis: 112, 87
- Fatty Acid Metabolism: 107, 8
- Transport: 101, 88
- Glycerophospholipid metabolism: 93, 14
- PHAs Metabolism: 86, 4
- Transport, Outer Membrane: 82, 12
- Nucleotide Salvage Pathway: 82, 53
- Transport, Outer Membrane Porin: 60, 6
- Inorganic Ion Transport and Metabolism: 56, 61
- Membrane Lipid Metabolism: 49, 33
- Cell Envelope Biosynthesis: 47, 37
- Arginine and proline metabolism: 37, 35
- Murein Recycling: 30, 25
- Oxidative Phosphorylation: 30, 39
- Transport, ABC system: 27, 27
- Purine and Pyrimidine Biosynthesis: 24, 27
- Valine, leucine, and isoleucine metabolism: 23, 28
- Tyrosine, Tryptophan, and Phenylalanine Metabolism: 23, 28
- Alternate Carbon and Nitrogen source, Amines and Polyamines Metabolism: 21, 17
- Transport, extracellular: 19, 10
- Glycolysis / Gluconeogenesis: 19, 29
- Cysteine Metabolism: 17, 30
- Transport, solvent extrusion: 17, 12
- Threonine and Lysine Metabolism: 17, 19
- Citric Acid Cycle: 15, 18
- Murein Biosynthesis: 15, 11
- Alternate Carbon and Nitrogen source, Dipeptide Metabolism: 14, 2
- Methionine Metabolism: 14, 15
- Nitrogen metabolism: 14, 9
- Butanoate metabolism: 13, 15
- Pyruvate metabolism: 13, 22
- Pentose phosphate pathway: 13, 12
- Glycine and Serine Metabolism: 12, 16
- ATP-driven transport: 12, 16
- Folate Metabolism: 12, 18
- 4 hydroxyphenylacetate catabolism: 11, 6
- Lipids: 11, 8
- Histidine metabolism: 11, 9
- Lipopolysaccharide Biosynthesis / Recycling: 11, 7
- Alternate Carbon and Nitrogen source, D Amino acids Metabolism: 10, 1
- Aromatic Compounds Degradation, B Ketoadipate pathway: 10, 9
- Lysine metabolism: 10, 10
- Exchange and demand reactions: 9, 0
- Carbohydrates and related molecules: 9, 4
- Xenobiotic tolerance: 9, 6
- Valine, leucine and isoleucine degradation: 9, 15
- Nucleotide Metabolism: 8, 5
- Amino acids and related molecules: 8, 5
- Alternate Carbon, Levulinate Metabolism: 7, 2
- Fatty Acid Degradation: 7, 7
- Glyoxylate and dicarboxylate metabolism: 7, 12
- Anaplerotic Reactions: 7, 7
- Aromatic Compounds Degradation, Nicotinic acid pathway: 6, 3
- Fructose and mannose metabolism: 6, 4
- Methylglyoxal Metabolism: 6, 8
- Amino Acid Metabolism: 6, 4
- Propanoate metabolism: 6, 7
- Alanine and Aspartate Metabolism: 6, 11
- Aromatic Compound degradation: 6, 5
- Iron uptake and metabolism: 6, 6
- Starch and sucrose metabolism: 6, 2
- Cofactor and Prosthetic Group Metabolism: 6, 8
- Glutamate metabolism: 6, 11
- Metabolite Repair: 6, 1
- Central Metabolism: 5, 6
- Nucleotides and nucleic acids: 5, 4
- Carbohydrate Metabolism: 5, 2
- Lysine biosynthesis: 5, 3
- Nucleotides: 5, 3
- Heavy Metal Tolerance: 5, 2
- Fatty acid activation: 5, 3
- Tyrosine metabolism: 5, 4
- Lipid Metabolism: 4, 2
- Selenoamino acid metabolism: 4, 3
- Purine metabolism: 4, 3
- Redox Metabolism: 4, 6
- Sulfur metabolism: 4, 6
- Secondary transporters: 4, 1
- Glyoxylate Metabolism: 4, 5
- Alternate Carbon and Nitrogen source, Hydroxy proline metabolism: 3, 0
- Amino acid metabolism: Valine, Leucine and Isoleucine biosynthesis: 3, 4
- Vitamins and Cofactor Biosynthesis: 3, 2
- TCA cycle: 3, 4
- Glycine, serine and threonine metabolism: 3, 6
- Stickland Reaction: 3, 2
- Tryptophan metabolism: 3, 6
- Lysine degradation: 3, 2
- Phenylalanine, tyrosine and tryptophan biosynthesis: 3, 3
- Other Amino Acid Metabolism: 3, 3
- Alternate Carbon, Ascorbate and Aldarate Metabolism: 3, 0
- Phosphate and sulfur: 3, 1
- Glutathione metabolism: 3, 5
- Terpenoid backbone biosynthesis: 3, 2
- Fatty acid synthesis: 3, 3
- Phenylalanine metabolism: 3, 2
- Pantothenate and CoA biosynthesis: 2, 1
- Alanine, aspartate and glutamate metabolism: 2, 2
- Benzoate degradation: 2, 3
- aminophosphonate metabolism: 2, 1
- Glycerolipid metabolism: 2, 5
- beta-Alanine metabolism: 2, 3
- ROS Detoxification: 2, 2
- Aromatic Compounds Degradation, Phenylacetyl CoA Catabolom: 2, 2
- Fatty acid biosynthesis: 2, 0
- Pyrimidine catabolism: 2, 0
- Riboflavin metabolism: 2, 3
- NAD Metabolism: 2, 3
- Energy Metabolism: 2, 3
- Membrane bioenergetics: 2, 1
- PEP-dependent transporter: 2, 1
- Vitamin B12 and protoheme metabolism: 2, 0
- Polyprenyl Metabolism: 2, 2
- Channel-type facilitator: 2, 1
- Biomass and maintenance functions: 2, 1
- Cell Wall/Membrane/Envelope Metabolism: 2, 2
- 1 2 Propanediol Catabolism: 1, 0
- Urea cycle and metabolism of amino groups: 1, 3
- Transport of unknown mechanism: 1, 0
- Cofactor and Prosthetic Group Biosynthesis, Thiamine Metabolism: 1, 0
- PHB byosynthesis: 1, 1
- Aminosugars metabolism: 1, 0
- Energy Production and Conversion: 1, 1
- Alternate Carbon, Butanediol Metabolism: 1, 2
- Vitamins & Cofactor Biosynthesis: 1, 0
- Coenzymes and prosthetic groups: 1, 1
- Purine metabolism (De novo): 1, 1
- Cofactor and Prosthetic Group Biosynthesis, Pantothenate and CoA Biosynthesis: 1, 1
- Pentose and glucuronate interconversions: 1, 1
- Alternate Carbon and Nitrogen source, Nucleotide Metabolism: 1, 0
- Cellulose Metabolism: 1, 1
- Carbon metabolism: 1, 3
- Sulfite metabolism: 1, 1
- Alternate Carbon and Nitrogen source, Ectoine Metabolism: 1, 1
- Pyrimidine metabolism: 1, 0
- Folate biosynthesis: 1, 1
- Methane metabolism: 1, 5
- Photosynthesis: 1, 1
- Glycolysis: 1, 1
- Galactose metabolism: 1, 0
- One carbon pool by folate: 1, 2
- Membrane Metabolism: 1, 0
- Amino acid metabolism: Alanine, Aspartate and Glutamate metabolism: 1, 1
- Calvin cycle/Pentose phosphate pathway: 1, 1
- Hydrogen production: 1, 4
- Phenylacetyl-CoA pathway: 1, 2
- Cholesterol metabolism: 1, 1
- Aromatic Compounds Degradation, Toluene Pathway: 1, 0
- Inorganic polyphosphates metabolism: 1, 1
- Fatty acid elongation: 1, 4
- L-alpha-aminoadipic acid (L-AAA) biosynthesis: 1, 0
- Inositol phosphate metabolism: 1, 1
- Inositol Metabolism: 1, 1
- Nicotinate and nicotinamide metabolism: 1, 1
- Other: 1, 0
- Aromatic Acid Breakdown: 1, 2
- Gluconeogenesis: 1, 1
- Translation: 1, 1
- Vitamin B6 metabolism: 1, 1
- Pyridoxine Metabolism: 1, 1
- Raffinose Metabolism: 1, 0
- Oxidoreduction of electron transfer metabolites: 1, 1
- Thiamine metabolism: 1, 1
- Aminosugar metabolism: 1, 0
- UREA CYCLE: 1, 4

Biomass reaction Biomass reaction: 0.000223 10-Formyltetrahydrofolate [cytosol] + 0.513689 L-Alanine [cytosol] + 0.000223 S-Adenosyl-L-methionine [cytosol] + 0.295792 L-Arginine [cytosol] + 0.241055 L-Asparagine [cytosol] + 0.241055 L-Aspartate [cytosol] + 54.1248 ATP [cytosol] + 0.005205 Calcium [cytosol] + 0.005205 Chloride [cytosol] + 0.000576 Coenzyme A [cytosol] + 0.0001 Co2+ [cytosol] + 0.133508 CTP [cytosol] + 0.000709 Copper [cytosol] + 0.09158 L-Cysteine [cytosol] + 0.026166 DATP [cytosol] + 0.027017 DCTP [cytosol] + 0.027017 DGTP [cytosol] + 0.026166 DTTP [cytosol] + 0.000223 Flavin adenine dinucleotide oxidized [cytosol] + 0.006715 Fe2+ [cytosol] + 0.007808 Iron (Fe3+) [cytosol] + 0.26316 L-Glutamine [cytosol] + 0.26316 L-Glutamate [cytosol] + 0.612638 Glycine [cytosol] + 0.215096 GTP [cytosol] + 48.6015 H2O [cytosol] + 0.094738 L-Histidine [cytosol] + 0.290529 L-Isoleucine [cytosol] + 0.195193 Potassium [cytosol] + 0.019456 KDO(2)-lipid IV(A) [periplasm] + 0.450531 L-Leucine [cytosol] + 0.343161 L-Lysine [cytosol] + 0.153686 L-Methionine [cytosol] + 0.008675 Magnesium [cytosol] + 0.000223 5,10-Methylenetetrahydrofolate [cytosol] + 0.000691 Manganese [cytosol] + 0.0001 Menaquinol 8 [cytosol] + 0.013894 Two disacharide linked murein units, pentapeptide crosslinked tetrapeptide (A2pm->D-ala) (middle of chain) [periplasm] + 0.001831 Nicotinamide adenine dinucleotide [cytosol] + 0.000447 Nicotinamide adenine dinucleotide phosphate [cytosol] + 0.017868 Phosphatidylethanolamine (dihexadecanoyl, n-C16:0) [cytosol] + 0.045946 Phosphatidylethanolamine (dihexadecanoyl, n-C16:0) [periplasm] + 0.054154 Phosphatidylethanolamine (dihexadec-9enoyl, n-C16:1) [cytosol] + 0.02106 Phosphatidylethanolamine (dihexadec-9enoyl, n-C16:1) [periplasm] + 0.185265 L-Phenylalanine [cytosol] + 0.000223 Protoheme [cytosol] + 0.221055 L-Proline [cytosol] + 0.000223 Pyridoxal 5'-phosphate [cytosol] + 0.000223 Riboflavin C17H20N4O6 [cytosol] + 0.215792 L-Serine [cytosol] + 0.000223 Siroheme [cytosol] + 0.004338 Sulfate [cytosol] + 0.000223 5,6,7,8-Tetrahydrofolate [cytosol] + 0.000223 Thiamine diphosphate [cytosol] + 0.253687 L-Threonine [cytosol] + 0.056843 L-Tryptophan [cytosol] + 0.137896 L-Tyrosine [cytosol] + 0.144104 UTP [cytosol] + 0.423162 L-Valine [cytosol] + 0.000341 Zinc [cytosol] => 53.95 ADP [cytosol] + 53.95 H+ [cytosol] + 53.9457 Phosphate [cytosol] + 0.773903 Diphosphate [cytosol]